Inorganic Ion Transport and Metabolism in Pantoea dispersa
Subsystem of Pantoea.dispersa_19_model (LanCong07/maize), a genome-scale metabolic model of Pantoea dispersa. It holds 13 reactions and 2 genes.
The model file names no subsystems; reactions are grouped by the subsystem or pathway that their identifiers have in BiGG, VMH, KEGG or MetaCyc, so a group may be only a fragment of its pathway.

reaction | equation | compartment | EC | gene rule | PMID
Copper transport in via permease (no H+) | Copper [periplasm] → Copper [cytosol] | several | - | - | -
Ferroxidase | 4 Fe2+ + 4 H+ + O2 → 4 Iron (Fe3+) + 2 H2O | cytosol | 1.16.3.1 | - | -
Hydrogen sulfide oxidation | Hydrogen sulfide + 2 O2 → 2 H+ + Sulfate | cytosol | - | none (spontaneous) | -
Manganese transport in via permease (no H+) | Manganese [periplasm] → Manganese [cytosol] | several | - | - | -
Nitrious oxide transport (diffusion) | Nitrous oxide [periplasm] ⇌ Nitrous oxide [cytosol] | several | - | none (spontaneous) | -
Ammonia reversible transport (periplasm) | Ammonium [periplasm] ⇌ Ammonium [cytosol] | several | - | none (spontaneous) | -
Nitrite transport in via proton symport, reversible (periplasm) | H+ [periplasm] + Nitrite [periplasm] → H+ [cytosol] + Nitrite [cytosol] | several | - | - | -
NO transport (diffusion) | Nitric oxide [periplasm] ⇌ Nitric oxide [cytosol] | several | - | none (spontaneous) | -
O2 transport via diffusion (periplasm) | O2 [periplasm] ⇌ O2 [cytosol] | several | - | none (spontaneous) | -
Chloride transport out via proton antiport (2:1) (periplasm) | 2 Chloride [cytosol] + H+ [periplasm] → 2 Chloride [periplasm] + H+ [cytosol] | several | - | - | -
Chloride ion transport in via diffusion (periplasm) | Chloride [periplasm] → Chloride [cytosol] | several | - | - | -
Potassium transport in via proton symport (periplasm) | H+ [periplasm] + Potassium [periplasm] → H+ [cytosol] + Potassium [cytosol] | several | - | bin3_fa_28 or bin3_fa_5 | -
Potassium transport out via proton antiport (periplasm) | H+ [periplasm] + Potassium [cytosol] → H+ [cytosol] + Potassium [periplasm] | several | - | - | -

Genes: bin3_fa_28, bin3_fa_5